Gut microbiome atlas model msp_0362: beta-Alanine metabolism
Organism: Clostridium saudiense (metagenomic species pangenome msp_0362)
4 reactions.
The model file names no subsystems; reactions are grouped by the subsystem or pathway that their identifiers have in BiGG, VMH, KEGG or MetaCyc, so a group may be only a fragment of its pathway.

1. L-Aspartate 1-carboxy-lyase (rxn00346), EC 4.1.1.11, 4.1.1.15
   L-Aspartate + H+ => CO2 + beta-Alanine  (cytosol)

2. 3-Aminopropanoate:2-oxoglutarate aminotransferase (rxn00657), EC 2.6.1.19, 2.6.1.55
   2-Oxoglutarate + beta-Alanine <=> L-Glutamate + 3-Oxopropanoate  (cytosol)

3. (R)-Pantoate:beta-alanine ligase (AMP-forming) (rxn01791), EC 6.3.2.1
   ATP + beta-Alanine + Pantoate => PPi + AMP + PAN  (cytosol)

4. beta-Aminopropion aldehyde:NAD+ oxidoreductase (rxn00653), EC 1.2.1.3
   H2O + NAD + 3-Aminopropanal => NADH + 2 H+ + beta-Alanine  (cytosol)